One subsystem of miBC2022_Adlercreutzia_aquisgranensis_DSM108611-draft (thh32/MiMiC2), a genome-scale metabolic model of an organism or community that the file does not name: 7 reactions and 2 genes.

- 2 Pyruvate + H+ → CO2 + ALCTT in the cytosol. pyruvate:pyruvate acetaldehydetransferase (decarboxylating) (EC 2.2.1.6, 4.1.3.18), encoded by NODE_10_length_132925_cov_366.674018_77202_78917 or NODE_9_length_137209_cov_376.692982_128484_130061. KEGG R00006; MetaNetX MNXR106335.
- ALCTT + TPP ⇌ Pyruvate + 2-Hydroxyethyl-ThPP in the cytosol. 2-Acetolactate pyruvate-lyase (carboxylating) (EC 2.2.1.6, 4.1.3.18), encoded by NODE_10_length_132925_cov_366.674018_77202_78917 or NODE_9_length_137209_cov_376.692982_128484_130061. KEGG R03050; MetaNetX MNXR107912.
- Pyruvate + H+ + TPP → CO2 + 2-Hydroxyethyl-ThPP in the cytosol. pyruvate:thiamin diphosphate acetaldehydetransferase (decarboxylating) (EC 2.2.1.6, 4.1.3.18), encoded by NODE_10_length_132925_cov_366.674018_77202_78917 or NODE_9_length_137209_cov_376.692982_128484_130061. KEGG R00014; MetaNetX MNXR102428.
- 2-Hydroxyethyl-ThPP + 2-Oxobutyrate ⇌ TPP + 2-Aceto-2-hydroxybutanoate in the cytosol. (S)-2-Aceto-2-hydroxybutanoate pyruvate-lyase (carboxylating) (EC 2.2.1.6, 4.1.3.18), encoded by NODE_10_length_132925_cov_366.674018_77202_78917 or NODE_9_length_137209_cov_376.692982_128484_130061.
- TPP + (2S)-2-hydroxy-2-methyl-3-oxobutanoate ⇌ Pyruvate + 2-Hydroxyethyl-ThPP in the cytosol. (S)-2-Acetolactate pyruvate-lyase (carboxylating) (EC 2.2.1.6, 4.1.3.18), encoded by NODE_10_length_132925_cov_366.674018_77202_78917 or NODE_9_length_137209_cov_376.692982_128484_130061.
- Pyruvate + H+ + 2-Oxobutyrate → CO2 + 2-Aceto-2-hydroxybutanoate in the cytosol. pyruvate:2-oxobutanoate acetaldehydetransferase (decarboxylating) (EC 2.2.1.6, 4.1.3.18), encoded by NODE_10_length_132925_cov_366.674018_77202_78917 or NODE_9_length_137209_cov_376.692982_128484_130061.
- 2 Pyruvate + H+ → CO2 + (2S)-2-hydroxy-2-methyl-3-oxobutanoate in the cytosol. pyruvate:pyruvate acetaldehydetransferase (decarboxylating) (EC 2.2.1.6, 4.1.3.18), encoded by NODE_10_length_132925_cov_366.674018_77202_78917 or NODE_9_length_137209_cov_376.692982_128484_130061.

Subsystem: pyruvate fermentation to (R)-acetoin II